Selenocompound metabolism in Coprococcus catus GD/7
Subsystem of Path2Models BMID000000142522, a genome-scale metabolic model of Coprococcus catus GD/7. It holds 9 reactions and 7 genes.
The model assigns no subsystems; reactions are grouped by the KEGG pathway of their KEGG reaction, so a group may be only a fragment of its pathway. Arrows are two-way because the pipeline did not curate directions.

reaction | equation | compartment | EC | gene rule | PMID
MNXR15372_i: Hydrogen selenide:NADP+ oxidoreductase | 2 H(+) + 3 H2O + 3 NADP(+) + hydrogen selenide <-> 5 H(+) + selenous acid + 3 NADPH | intracellular | 1.8.1.2, 1.8.1.9 | CC1_27000 | -
MNXR57135_i: selenite:reduced acceptor oxidoreductase | selenic acid + AH2 <-> selenous acid + H2O + an oxidized electron acceptor | intracellular | 1.97.1.9 | CC1_06320 | -
MNXR57189_i: L-selenocysteine selenide-lyase (L-alanine-forming) | H(+) + L-alanine zwitterion + an oxidized electron acceptor + hydrogen selenide <-> AH2 + L-selenocysteine zwitterion | intracellular | 4.4.1.16 | CC1_33970 | -
MNXR4805_i: ATP:selenide, water phosphotransferase | H2O + ATP + hydrogen selenide <-> H(+) + selenophosphate + AMP + phosphate | intracellular | 2.7.9.3 | CC1_13630 | -
MNXR59708_i: Selenomethionine:tRNAMet ligase (AMP-forming) | diphosphate(3-) + AMP + Sem-tRNA(Met) <-> L-selenomethionine + ATP + tRNA(Met) | intracellular | 6.1.1.10 | CC1_05190 | -
MNXR61122_i: 5-methyltetrahydropteroyltri-L-glutamate:L-selenohomocysteine Se-methyltransferase | 5 H(+) + L-selenomethionine + tetrahydropteroyltri-L-glutamate(4-) <-> 5 H(+) + selenohomocysteine + 5-methyltetrahydropteroyltri-L-glutamate(4-) | intracellular | 2.1.1.13, 2.1.1.14 | CC1_34090 | -
MNXR15847_i: Selenocystathionine L-homocysteine-lyase (deaminating) | 2 H(+) + NH4(+) + pyruvate + selenohomocysteine <-> 2 H(+) + L-selenocystathionine + H2O | intracellular | 4.4.1.8 | CC1_29210 | -
MNXR61123_i: Se-methyl-L-selenocysteine methaneselenol-lyase (deaminating; pyruvate-forming) | H2O + Se-methyl-L-selenocysteine zwitterion <-> NH4(+) + pyruvate + methylselenol | intracellular | 4.4.1.16 | CC1_33970 | -
MNXR61128_i: methaneselenol:NADP+ oxidoreductase | 2 H2O + 2 NADP(+) + methylselenol <-> 2 H(+) + Methylselenic acid + 2 NADPH | intracellular | 1.8.1.9 | CC1_27000 | -

Genes: CC1_27000, CC1_13630, CC1_05190, CC1_06320, CC1_33970, CC1_29210, CC1_34090